Organism: Bos taurus
Category: Metabolic

Summary
A triglyceride (TG, triacylglycerol, TAG, or triacylglyceride) is an ester derived from glycerol and three fatty acids. Triglycerides are the main constituents of body fat in humans and other animals, as well as vegetable fat. They are also present in the blood to enable the bidirectional transference of adipose fat and blood glucose from the liver, and are a major component of human skin oils (Wikipedia). De novo biosynthesis of triglycerides is also known as the phosphatidic acid pathway, and it is mainly associated with the liver and adipose tissue. All membrane-localized enzymes are coloured dark green in the image. First, dihydroxyacetone phosphate (or glycerone phosphate) from glycolysis is used by the cytosolic enzyme glycerol-3-phosphate dehydrogenase [NAD(+)] to synthesize sn-glycerol 3-phosphate. Second, the mitochondrial outer membrane enzyme glycerol-3-phosphate acyltransferase esterifies an acyl-group to the sn-1 position of sn-glycerol 3-phosphate to form 1-acyl-sn-glycerol 3-phosphate (lysophosphatidic acid or LPA). The next three steps are localized to the endoplasmic reticulum membrane. The enzyme 1-acyl-sn-glycerol-3-phosphate acyltransferase converts LPA into phosphatidic acid (1,2-diacyl-sn-glycerol 3-phosphate) by esterifying an acyl-group to the sn-2 position of the glycerol backbone. Next, magnesium-dependent phosphatidate phosphatase catalyzes the conversion of phosphatidic acid into diacylglycerol. Last, the enzyme diacylglycerol O-acyltransferase synthesizes triacylglycerol from diacylglycerol and a fatty acyl-CoA.

Steps
1. NADH + Dihydroxyacetone phosphate + Hydrogen Ion => NAD + Glycerol 3-phosphate; catalyst: Glycerol-3-phosphate dehydrogenase [NAD(+)], cytoplasmic (GPD1)
2. Anteisoheneicosanoyl-CoA + Glycerol 3-phosphate => Coenzyme A + LPA(a-21:0/0:0); catalyst: Dihydroxyacetone phosphate acyltransferase (GNPAT)
3. Transport: LPA(a-21:0/0:0) [Mitochondrial Outer Membrane] => LPA(a-21:0/0:0) [Endoplasmic Reticulum Membrane]
4. Isopentadecanoyl-CoA + LPA(a-21:0/0:0) => Coenzyme A + PA(a-21:0/i-15:0); catalyst: 1-acyl-sn-glycerol-3-phosphate acyltransferase alpha (AGPAT1)
5. PA(a-21:0/i-15:0) + Water => DG(a-21:0/i-15:0/0:0) + Phosphate; catalyst: Lipin 1 (LPIN1)
6. Isoheptadecanoyl-CoA + DG(a-21:0/i-15:0/0:0) => Coenzyme A + TG(a-21:0/i-15:0/i-17:0); catalyst: Diacylglycerol O-acyltransferase 1 (DGAT1)

Linked pathways
Glycolysis via Dihydroxyacetone phosphate

Proteins
Glycerol-3-phosphate dehydrogenase [NAD(+)], cytoplasmic (GPD1, Q5EA88); Dihydroxyacetone phosphate acyltransferase (GNPAT, A4IF87); Lipin 1 (LPIN1, E1BPE8); Diacylglycerol O-acyltransferase 1 (DGAT1, Q8MK44); 1-acyl-sn-glycerol-3-phosphate acyltransferase alpha (AGPAT1, Q95JH2)

Metabolites
Anteisoheneicosanoyl-CoA; Coenzyme A; DG(a-21:0/i-15:0/0:0); Dihydroxyacetone phosphate; Glycerol 3-phosphate; Hydrogen Ion; Isoheptadecanoyl-CoA; Isopentadecanoyl-CoA; LPA(a-21:0/0:0); NAD; NADH; PA(a-21:0/i-15:0); Phosphate; TG(a-21:0/i-15:0/i-17:0); Water

Pathway: De Novo Triacylglycerol Biosynthesis TG(a-21:0/i-15:0/i-17:0) (SMP0110623, PW111666)